One subsystem of Generated by homology with MetaCyc database (JunGeng/Microbiota-D3), a genome-scale metabolic model of Ligilactobacillus salivarius UCC118: 3 reactions and 4 genes.

- ATP + UMP -> ADP + UDP in the system. UMP kinase (EC 2.7.4.22, 2.7.4.14), encoded by YP_535453.1.
- ATP + UDP -> ADP + UTP in the system. UDP kinase (EC 2.7.4.6), encoded by YP_536301.1 or YP_536823.1.
- ATP + L-glutamine + UTP + H2O -> ADP + CTP + L-glutamate + 2 H+ + phosphate in the system. CTP synthetase;CTP synthase (EC 6.3.4.2), encoded by YP_535238.1.

Subsystem: UTP and CTP de novo biosynthesis